Metabolic pathways - Mycolicibacterium fortuitum (part 3 of 9)
KEGG pathway mft01100
Organism: Mycolicibacterium fortuitum (Prokaryotes > Bacteria > Actinomycetota > Mycolicibacterium)
Derived from the reference map by orthology, which does not show that the pathway is active here.

[Threonine biosynthesis, aspartate => homoserine => threonine (module M00018, complete in this genome)]
Step 3: L-Aspartate 4-semialdehyde <=> L-Homoserine. L-Homoserine + NAD+ <=> L-Aspartate 4-semialdehyde + NADH + H+ (R01773, EC 1.1.1.3). Catalysed by homoserine dehydrogenase: XA26_43630. Alternatively: L-Homoserine + NADP+ <=> L-Aspartate 4-semialdehyde + NADPH + H+ (R01775, EC 1.1.1.3). Catalysed by homoserine dehydrogenase: XA26_43630.
Step 4: L-Homoserine <=> O-Phospho-L-homoserine. ATP + L-Homoserine <=> ADP + O-Phospho-L-homoserine (R01771, EC 2.7.1.39). Catalysed by homoserine kinase: XA26_43610.
Step 5: O-Phospho-L-homoserine <=> L-Threonine. O-Phospho-L-homoserine + H2O <=> L-Threonine + Orthophosphate (R01466, EC 4.2.3.1). Catalysed by threonine synthase: XA26_43620.

[Adenine ribonucleotide degradation, AMP => Urate (module M00958, complete in this genome)]
Step 1: AMP <=> IMP. Reaction R00181. No gene is listed for this step.
Step 2: IMP <=> Inosine. IMP + H2O <=> Inosine + Orthophosphate (R01126, EC 3.1.3.5). Catalysed by 5'-nucleotidase: XA26_24340.
Step 3: From the substrate of step 1: AMP <=> Adenosine. AMP + H2O <=> Adenosine + Orthophosphate (R00183, EC 3.1.3.5). Catalysed by 5'-nucleotidase: XA26_24340.
Step 4: Adenosine <=> Inosine. Adenosine + H2O <=> Inosine + Ammonia (R01560, EC 3.5.4.4). Catalysed by adenosine deaminase: XA26_17660; purine-nucleoside/S-methyl-5'-thioadenosine phosphorylase / adenosine deaminase: XA26_36720.
Step 5: Inosine <=> Hypoxanthine. Inosine + Orthophosphate <=> Hypoxanthine + alpha-D-Ribose 1-phosphate (R01863, EC 2.4.2.1). Catalysed by purine-nucleoside phosphorylase: XA26_17790; purine-nucleoside/S-methyl-5'-thioadenosine phosphorylase / adenosine deaminase: XA26_36720; purine/pyrimidine-nucleoside phosphorylase: XA26_51100.
Step 6: Hypoxanthine <=> Xanthine. Hypoxanthine + NAD+ + H2O <=> Xanthine + NADH + H+ (R01768, EC 1.17.1.4). Catalysed by xanthine dehydrogenase YagR molybdenum-binding subunit: XA26_06280; xanthine dehydrogenase YagS FAD-binding subunit: XA26_06290, XA26_38300; xanthine dehydrogenase YagT iron-sulfur-binding subunit: XA26_06300, XA26_38290.
Step 7: Xanthine <=> Urate. Xanthine + NAD+ + H2O <=> Urate + NADH + H+ (R02103, EC 1.17.1.4). Catalysed by xanthine dehydrogenase YagR molybdenum-binding subunit: XA26_06280; xanthine dehydrogenase YagS FAD-binding subunit: XA26_06290, XA26_38300; xanthine dehydrogenase YagT iron-sulfur-binding subunit: XA26_06300, XA26_38290.

[Ornithine-ammonia cycle (module M00978, complete in this genome)]
Step 1: Ammonia <=> L-Glutamine. ATP + L-Glutamate + Ammonia <=> ADP + Orthophosphate + L-Glutamine (R00253, EC 6.3.1.2). Catalysed by glutamine synthetase: XA26_15740, XA26_25130, XA26_37540, XA26_37600, XA26_56360.
Step 2: L-Glutamine <=> Carbamoyl phosphate. 2 ATP + L-Glutamine + HCO3- + H2O <=> 2 ADP + Orthophosphate + L-Glutamate + Carbamoyl phosphate (R00575, EC 6.3.5.5). Catalysed by carbamoyl-phosphate synthase large subunit: XA26_28700; carbamoyl-phosphate synthase small subunit: XA26_28690.
Step 3: Carbamoyl phosphate <=> L-Citrulline. Carbamoyl phosphate + L-Ornithine <=> Orthophosphate + L-Citrulline (R01398, EC 2.1.3.3). Catalysed by ornithine carbamoyltransferase: XA26_35050.
Step 4: L-Citrulline <=> N-(L-Arginino)succinate. ATP + L-Citrulline + L-Aspartate <=> AMP + Diphosphate + N-(L-Arginino)succinate (R01954, EC 6.3.4.5). Catalysed by argininosuccinate synthase: XA26_35030.
Step 5: N-(L-Arginino)succinate <=> L-Arginine. N-(L-Arginino)succinate <=> Fumarate + L-Arginine (R01086, EC 4.3.2.1). Catalysed by argininosuccinate lyase: XA26_35020.
Step 6: L-Arginine <=> CO2 + Ammonia. L-Arginine + 2 H2O <=> L-Ornithine + CO2 + 2 Ammonia (R13308, EC 3.5.3.27). Catalysed by arginine dihydrolase: XA26_14180.

[Mycolic acid biosynthesis, meromycolic acid + alpha-carboxyacyl-CoA + trehalose => TMM => TDM/mAGP/GMM (module M00887, complete in this genome)]
Step 1: Very-long-chain acyl-CoA <=> Very-long-chain alpha-carboxyacyl-CoA. ATP + Very-long-chain acyl-CoA + HCO3- <=> ADP + Orthophosphate + Very-long-chain alpha-carboxyacyl-CoA (R13256, EC 6.4.1.-). Catalysed by acetyl-CoA/propionyl-CoA/long-chain acyl-CoA carboxylase, biotin carboxylase, biotin carboxyl carrier protein: XA26_18360; long-chain acyl-CoA carboxylase carboxyl transferase subunit: XA26_57840; propionyl-CoA/long-chain acyl-CoA carboxylase carboxyl transferase subunit: XA26_18450; acyl-CoA carboxylase epsilon subunit: XA26_18440.
Step 2: New starting compound: Meromycolic acid <=> Meromycoloyl-[acp Pks13]. ATP + Meromycolic acid + Acyl-carrier protein <=> AMP + Diphosphate + Meromycoloyl-[acp Pks13] (R13274, EC 6.2.1.-). Catalysed by fatty acyl-AMP ligase FadD32: XA26_57860.
Step 3: Meromycoloyl-[acp Pks13] + Very-long-chain alpha-carboxyacyl-CoA + alpha,alpha-Trehalose <=> Trehalose mycolic-beta-ketoester. Meromycoloyl-[acp] + Very-long-chain alpha-carboxyacyl-CoA + alpha,alpha-Trehalose <=> Trehalose mycolic-beta-ketoester + CoA + CO2 + Acyl-carrier protein (R13275). Catalysed by polyketide synthase 13: XA26_57850.
Step 4: Trehalose mycolic-beta-ketoester <=> Trehalose monomycolate. Trehalose monomycolate + NADP+ <=> Trehalose mycolic-beta-ketoester + NADPH + H+ (R13276). Catalysed by mycolic acid reductase: XA26_41280.
Step 5: Trehalose monomycolate <=> Trehalose dimycolate. 2 Trehalose monomycolate <=> alpha,alpha-Trehalose + Trehalose dimycolate (R13277, EC 2.3.1.122). Catalysed by diacylglycerol O-acyltransferase / trehalose O-mycolyltransferase / mycolyltransferase Ag85: XA26_20780, XA26_33440, XA26_51390, XA26_57900, XA26_59590.
Step 6: From the product of step 4: Trehalose monomycolate <=> mAGP. Trehalose monomycolate + AGP <=> alpha,alpha-Trehalose + mAGP (R13278, EC 2.3.1.-). Catalysed by diacylglycerol O-acyltransferase / trehalose O-mycolyltransferase / mycolyltransferase Ag85: XA26_20780, XA26_33440, XA26_51390, XA26_57900, XA26_59590.
Step 7: From the product of step 4: Trehalose monomycolate + D-Glucose <=> Glucose monomycolate. Trehalose monomycolate + D-Glucose <=> alpha,alpha-Trehalose + Glucose monomycolate (R13280, EC 2.3.1.-). Catalysed by diacylglycerol O-acyltransferase / trehalose O-mycolyltransferase / mycolyltransferase Ag85: XA26_20780, XA26_33440, XA26_51390, XA26_57900, XA26_59590.

[Ornithine biosynthesis, glutamate => ornithine (module M00028, complete in this genome)]
Step 1: L-Glutamate <=> N-Acetyl-L-glutamate. Acetyl-CoA + L-Glutamate <=> CoA + N-Acetyl-L-glutamate (R00259, EC 2.3.1.1). Catalysed by amino-acid N-acetyltransferase: XA26_26080; glutamate N-acetyltransferase / amino-acid N-acetyltransferase: XA26_35080; N-acetylglutamate synthase: XA26_08590.
Step 2: N-Acetyl-L-glutamate <=> N-Acetyl-L-glutamate 5-phosphate. ATP + N-Acetyl-L-glutamate <=> ADP + N-Acetyl-L-glutamate 5-phosphate (R02649, EC 2.7.2.8). Catalysed by acetylglutamate kinase: XA26_35070.
Step 3: N-Acetyl-L-glutamate 5-phosphate <=> N-Acetyl-L-glutamate 5-semialdehyde. N-Acetyl-L-glutamate 5-semialdehyde + Orthophosphate + NADP+ <=> N-Acetyl-L-glutamate 5-phosphate + NADPH + H+ (R03443, EC 1.2.1.38). Catalysed by N-acetyl-gamma-glutamyl-phosphate reductase: XA26_35090.
Step 4: N-Acetyl-L-glutamate 5-semialdehyde <=> N-Acetylornithine. N-Acetylornithine + 2-Oxoglutarate <=> N-Acetyl-L-glutamate 5-semialdehyde + L-Glutamate (R02283, EC 2.6.1.11). Catalysed by acetylornithine/N-succinyldiaminopimelate aminotransferase: XA26_35060.
Step 5: N-Acetylornithine <=> L-Ornithine. N-Acetylornithine + L-Glutamate <=> L-Ornithine + N-Acetyl-L-glutamate (R02282, EC 2.3.1.35). Catalysed by glutamate N-acetyltransferase / amino-acid N-acetyltransferase: XA26_35080.

[Guanine ribonucleotide biosynthesis, IMP => GDP,GTP (module M00050, complete in this genome)]
Step 1: IMP <=> Xanthosine 5'-phosphate. IMP + NAD+ + H2O <=> Xanthosine 5'-phosphate + NADH + H+ (R01130, EC 1.1.1.205). Catalysed by IMP dehydrogenase: XA26_16240, XA26_16250.
Step 2: Xanthosine 5'-phosphate <=> GMP. ATP + Xanthosine 5'-phosphate + Ammonia <=> AMP + Diphosphate + GMP (R01230, EC 6.3.5.2). Catalysed by GMP synthase (glutamine-hydrolysing): XA26_16360. Alternatively: ATP + Xanthosine 5'-phosphate + L-Glutamine + H2O <=> AMP + Diphosphate + GMP + L-Glutamate (R01231, EC 6.3.5.2). Catalysed by GMP synthase (glutamine-hydrolysing): XA26_16360.
Step 3: GMP <=> GDP. ATP + GMP <=> ADP + GDP (R00332, EC 2.7.4.8). Catalysed by guanylate kinase: XA26_28750.
Step 4: GDP <=> GTP. ATP + GDP <=> ADP + GTP (R00330, EC 2.7.4.6). Catalysed by nucleoside-diphosphate kinase: XA26_40010.

[Pyrimidine ribonucleotide biosynthesis, UMP => UDP/UTP,CDP/CTP (module M00052, complete in this genome)]
Step 1: UMP <=> UDP. ATP + UMP <=> ADP + UDP (R00158, EC 2.7.4.22). Catalysed by uridylate kinase: XA26_24580.
Step 2: UDP <=> UTP. ATP + UDP <=> ADP + UTP (R00156, EC 2.7.4.6). Catalysed by nucleoside-diphosphate kinase: XA26_40010.
Step 3: UTP <=> CTP. ATP + UTP + Ammonia <=> ADP + Orthophosphate + CTP (R00571, EC 6.3.4.2). Catalysed by CTP synthase: XA26_34780. Alternatively: ATP + UTP + L-Glutamine + H2O <=> ADP + Orthophosphate + CTP + L-Glutamate (R00573, EC 6.3.4.2). Catalysed by CTP synthase: XA26_34780.
Step 4: CTP <=> CDP. ATP + CDP <=> ADP + CTP (R00570, EC 2.7.4.6). Catalysed by nucleoside-diphosphate kinase: XA26_40010.

[Ectoine biosynthesis, aspartate => ectoine (module M00033, complete in this genome)]
Step 1: L-Aspartate <=> 4-Phospho-L-aspartate. Reaction R00480 (XA26_56120), as in step 1 of module M00016.
Step 2: 4-Phospho-L-aspartate <=> L-Aspartate 4-semialdehyde. Reaction R02291 (XA26_56110), as in step 2 of module M00016.
Step 3: L-Aspartate 4-semialdehyde <=> L-2,4-Diaminobutanoate. L-Glutamate + L-Aspartate 4-semialdehyde <=> 2-Oxoglutarate + L-2,4-Diaminobutanoate (R06977, EC 2.6.1.76). Catalysed by diaminobutyrate-2-oxoglutarate transaminase: XA26_36060, XA26_53940.
Step 4: L-2,4-Diaminobutanoate <=> N(gamma)-Acetyldiaminobutyrate. L-2,4-Diaminobutanoate + Acetyl-CoA <=> N(gamma)-Acetyldiaminobutyrate + CoA (R06978, EC 2.3.1.178). Catalysed by L-2,4-diaminobutyric acid acetyltransferase: XA26_36070.
Step 5: N(gamma)-Acetyldiaminobutyrate <=> Ectoine. N(gamma)-Acetyldiaminobutyrate <=> H2O + Ectoine (R06979, EC 4.2.1.108). Catalysed by L-ectoine synthase: XA26_36050.

[Pentose phosphate pathway, oxidative phase, glucose-6P => ribulose-5P (module M00006, complete in this genome)]
Step 1: beta-D-Glucose 6-phosphate <=> D-Glucono-1,5-lactone 6-phosphate. beta-D-Glucose 6-phosphate + NADP+ <=> D-Glucono-1,5-lactone 6-phosphate + NADPH + H+ (R02736, EC 1.1.1.363, 1.1.1.49). Catalysed by glucose-6-phosphate 1-dehydrogenase: XA26_29230. Alternatively: beta-D-Glucose 6-phosphate + NAD+ <=> D-Glucono-1,5-lactone 6-phosphate + NADH + H+ (R10907, EC 1.1.1.363). Catalysed by glucose-6-phosphate 1-dehydrogenase: XA26_29230.
Step 2: D-Glucono-1,5-lactone 6-phosphate <=> 6-Phospho-D-gluconate. D-Glucono-1,5-lactone 6-phosphate + H2O <=> 6-Phospho-D-gluconate (R02035, EC 3.1.1.31). Catalysed by 6-phosphogluconolactonase: XA26_29210.
Step 3: 6-Phospho-D-gluconate <=> D-Ribulose 5-phosphate. 6-Phospho-D-gluconate + NADP+ <=> D-Ribulose 5-phosphate + CO2 + NADPH + H+ (R01528, EC 1.1.1.44). Catalysed by 6-phosphogluconate dehydrogenase: XA26_00030, XA26_33840. Alternatively: 6-Phospho-D-gluconate + NAD+ <=> D-Ribulose 5-phosphate + CO2 + NADH + H+ (R10221, EC 1.1.1.343). Catalysed by 6-phosphogluconate dehydrogenase: XA26_00030, XA26_33840.

[NAD biosynthesis, aspartate => quinolinate => NAD (module M00115, complete in this genome)]
Step 1: L-Aspartate <=> Iminoaspartate. L-Aspartate + Oxygen <=> Iminoaspartate + Hydrogen peroxide (R00481, EC 1.4.3.16). Catalysed by L-aspartate oxidase: XA26_30260.
Step 2: Iminoaspartate <=> Quinolinate. Quinolinate + 2 H2O + Orthophosphate <=> Iminoaspartate + Glycerone phosphate (R04292, EC 2.5.1.72). Catalysed by quinolinate synthase: XA26_30250.
Step 3: Quinolinate <=> Nicotinate D-ribonucleotide. Nicotinate D-ribonucleotide + Diphosphate + CO2 <=> Quinolinate + 5-Phospho-alpha-D-ribose 1-diphosphate (R03348, EC 2.4.2.19). Catalysed by nicotinate-nucleotide pyrophosphorylase (carboxylating): XA26_30270.
Step 4: Nicotinate D-ribonucleotide <=> Deamino-NAD+. ATP + Nicotinate D-ribonucleotide <=> Diphosphate + Deamino-NAD+ (R03005, EC 2.7.7.1, 2.7.7.18). Catalysed by nicotinate-nucleotide adenylyltransferase: XA26_39840; HTH-type transcriptional regulator, transcriptional repressor of NAD biosynthesis genes: XA26_11740.
Step 5: Deamino-NAD+ <=> NAD+. ATP + Deamino-NAD+ + L-Glutamine + H2O <=> AMP + Diphosphate + NAD+ + L-Glutamate (R00257, EC 6.3.5.1). Catalysed by NAD+ synthase (glutamine-hydrolysing): XA26_39910.

[Pantothenate biosynthesis, valine/L-aspartate => pantothenate (module M00119, complete in this genome)]
Step 1: L-Valine <=> 3-Methyl-2-oxobutanoic acid. Reaction R01214 (XA26_37400), as in step 5 of module M00019.
Step 2: 3-Methyl-2-oxobutanoic acid <=> 2-Dehydropantoate. 5,10-Methylenetetrahydrofolate + 3-Methyl-2-oxobutanoic acid + H2O <=> Tetrahydrofolate + 2-Dehydropantoate (R01226, EC 2.1.2.11). Catalysed by 3-methyl-2-oxobutanoate hydroxymethyltransferase: XA26_37640.
Step 3: 2-Dehydropantoate <=> (R)-Pantoate. (R)-Pantoate + NADP+ <=> 2-Dehydropantoate + NADPH + H+ (R02472, EC 1.1.1.169). Catalysed by 2-dehydropantoate 2-reductase: XA26_27500, XA26_28170.
Step 4: New starting compound: L-Aspartate <=> beta-Alanine. L-Aspartate <=> beta-Alanine + CO2 (R00489, EC 4.1.1.11, 4.1.1.15). Catalysed by aspartate 1-decarboxylase: XA26_54420; glutamate decarboxylase: XA26_15940.
Step 5: (R)-Pantoate + beta-Alanine <=> Pantothenate. ATP + (R)-Pantoate + beta-Alanine <=> AMP + Diphosphate + Pantothenate (R02473, EC 6.3.2.1). Catalysed by pantoate--beta-alanine ligase: XA26_54430.

[Coenzyme A biosynthesis, pantothenate => CoA (module M00120, complete in this genome)]
Step 1: Pantothenate <=> D-4'-Phosphopantothenate. ATP + Pantothenate <=> ADP + D-4'-Phosphopantothenate (R03018, EC 2.7.1.33). Catalysed by type I pantothenate kinase: XA26_46890; type III pantothenate kinase: XA26_54410.
Step 2: D-4'-Phosphopantothenate <=> (R)-4'-Phosphopantothenoyl-L-cysteine. CTP + D-4'-Phosphopantothenate + L-Cysteine <=> CMP + Diphosphate + (R)-4'-Phosphopantothenoyl-L-cysteine (R04231, EC 6.3.2.5). Catalysed by phosphopantothenoylcysteine decarboxylase / phosphopantothenate---cysteine ligase: XA26_28770.
Step 3: (R)-4'-Phosphopantothenoyl-L-cysteine <=> Pantetheine 4'-phosphate. (R)-4'-Phosphopantothenoyl-L-cysteine <=> Pantetheine 4'-phosphate + CO2 (R03269, EC 4.1.1.36). Catalysed by phosphopantothenoylcysteine decarboxylase / phosphopantothenate---cysteine ligase: XA26_28770.
Step 4: Pantetheine 4'-phosphate <=> Dephospho-CoA. ATP + Pantetheine 4'-phosphate <=> Diphosphate + Dephospho-CoA (R03035, EC 2.7.7.3). Catalysed by pantetheine-phosphate adenylyltransferase: XA26_23910.
Step 5: Dephospho-CoA <=> CoA. ATP + Dephospho-CoA <=> ADP + CoA (R00130, EC 2.7.1.24). Catalysed by dephospho-CoA kinase: XA26_35470.

[Biotin biosynthesis, pimeloyl-ACP/CoA => biotin (module M00123, complete in this genome)]
Step 1: Pimeloyl-[acyl-carrier protein] <=> 8-Amino-7-oxononanoate. Pimeloyl-[acyl-carrier protein] + L-Alanine <=> 8-Amino-7-oxononanoate + Acyl-carrier protein + CO2 (R10124, EC 2.3.1.47). Catalysed by 8-amino-7-oxononanoate synthase: XA26_30130.
Step 2: New starting compound: Pimeloyl-CoA <=> 8-Amino-7-oxononanoate. Pimeloyl-CoA + L-Alanine <=> 8-Amino-7-oxononanoate + CoA + CO2 (R03210, EC 2.3.1.47). Catalysed by 8-amino-7-oxononanoate synthase: XA26_30130.
Step 3: 8-Amino-7-oxononanoate <=> 7,8-Diaminononanoate. S-Adenosyl-L-methionine + 8-Amino-7-oxononanoate <=> S-Adenosyl-4-methylthio-2-oxobutanoate + 7,8-Diaminononanoate (R03231, EC 2.6.1.62). Catalysed by adenosylmethionine---8-amino-7-oxononanoate aminotransferase: XA26_30120.
Step 4: 7,8-Diaminononanoate <=> Dethiobiotin. ATP + 7,8-Diaminononanoate + CO2 <=> ADP + Orthophosphate + Dethiobiotin (R03182, EC 6.3.3.3). Catalysed by dethiobiotin synthetase: XA26_30140.
Step 5: Dethiobiotin <=> Biotin. Dethiobiotin + Sulfur donor + 2 S-Adenosyl-L-methionine + 2 e- + 2 H+ <=> Biotin + 2 L-Methionine + 2 5'-Deoxyadenosine (R01078, EC 2.8.1.6). Catalysed by biotin synthase: XA26_30180.

[Assimilatory sulfate reduction, sulfate => H2S (module M00176, complete in this genome)]
Step 1: Sulfate <=> Adenylyl sulfate. ATP + Sulfate <=> Diphosphate + Adenylyl sulfate (R00529, EC 2.7.7.4). Catalysed by bifunctional enzyme CysN/CysC: XA26_05660, XA26_43900; sulfate adenylyltransferase subunit 2: XA26_05670, XA26_43910.
Step 2: Adenylyl sulfate <=> 3'-Phosphoadenylyl sulfate. ATP + Adenylyl sulfate <=> ADP + 3'-Phosphoadenylyl sulfate (R00509, EC 2.7.1.25). Catalysed by bifunctional enzyme CysN/CysC: XA26_05660, XA26_43900.
Step 3: 3'-Phosphoadenylyl sulfate <=> Sulfite. Thioredoxin + 3'-Phosphoadenylyl sulfate <=> Thioredoxin disulfide + Sulfite + Adenosine 3',5'-bisphosphate (R02021, EC 1.8.4.8). Catalysed by phosphoadenosine phosphosulfate reductase: XA26_39350.
Step 4: Sulfite <=> Hydrogen sulfide. Hydrogen sulfide + 3 NADP+ + 3 H2O <=> Sulfite + 3 NADPH + 3 H+ (R00858, EC 1.8.1.2). Catalysed by sulfite reductase (NADPH) flavoprotein alpha-component: XA26_24110, XA26_36560. Alternatively: Hydrogen sulfide + 6 Oxidized ferredoxin + 3 H2O <=> Sulfite + 6 Reduced ferredoxin + 6 H+ (R00859, EC 1.8.7.1). Catalysed by sulfite reductase (ferredoxin): XA26_39340.

[Fatty acid biosynthesis, initiation (module M00082, complete in this genome)]
Step 1: Acetyl-CoA <=> Malonyl-CoA. ATP + Acetyl-CoA + HCO3- <=> ADP + Orthophosphate + Malonyl-CoA (R00742, EC 6.4.1.2). Catalysed by acetyl-CoA carboxylase biotin carboxyl carrier protein: XA26_19230; acetyl-CoA/propionyl-CoA/long-chain acyl-CoA carboxylase, biotin carboxylase, biotin carboxyl carrier protein: XA26_18360; acetyl-CoA/propionyl-CoA carboxylase carboxyl transferase subunit: XA26_37950.
Step 2: Malonyl-CoA <=> Malonyl-[acyl-carrier protein]. Malonyl-CoA + Acyl-carrier protein <=> CoA + Malonyl-[acyl-carrier protein] (R01626, EC 2.3.1.39, 2.3.1.-). Catalysed by [acyl-carrier-protein] S-malonyltransferase: XA26_13860, XA26_37910; fatty acid synthase, bacteria type: XA26_41460.
Step 3: From the substrate of step 1: Acetyl-CoA <=> Acetyl-[acyl-carrier protein]. Acetyl-CoA + Acyl-carrier protein <=> CoA + Acetyl-[acyl-carrier protein] (R01624, EC 2.3.1.-). Catalysed by fatty acid synthase, bacteria type: XA26_41460.
Step 4: Acetyl-[acyl-carrier protein] + Malonyl-[acyl-carrier protein] <=> Acetoacetyl-[acp]. Reaction R04355 (XA26_41460), as in step 1 of module M00083.
* Alternative to steps 3-4: Acetyl-CoA + Malonyl-[acyl-carrier protein] <=> Acetoacetyl-[acp]. Acetyl-CoA + Malonyl-[acyl-carrier protein] <=> Acetoacetyl-[acp] + CoA + CO2 (R10707, EC 2.3.1.180). Catalysed by 3-oxoacyl-[acyl-carrier-protein] synthase III: XA26_14880, XA26_55770.

[Ergothioneine biosynthesis, bacteria, histidine => ergothioneine (module M01062, complete in this genome)]
Step 1: L-Glutamate + L-Cysteine <=> gamma-L-Glutamyl-L-cysteine. ATP + L-Glutamate + L-Cysteine <=> ADP + Orthophosphate + gamma-L-Glutamyl-L-cysteine (R00894, EC 6.3.2.2). Catalysed by glutamate---cysteine ligase: XA26_56050; glutamate---cysteine ligase / carboxylate-amine ligase: XA26_08640, XA26_13140.
Step 2: New starting compound: L-Histidine <=> Hercynine. L-Histidine + 3 S-Adenosyl-L-methionine + H+ <=> Hercynine + 3 S-Adenosyl-L-homocysteine (R01169, EC 2.1.1.44). Catalysed by L-histidine Nalpha-methyltransferase: XA26_56020.
Step 3: gamma-L-Glutamyl-L-cysteine + Hercynine <=> gamma-L-Glutamyl-S-(hercyn-2-yl)-L-cysteine S-oxide. Hercynine + gamma-L-Glutamyl-L-cysteine + Oxygen <=> gamma-L-Glutamyl-S-(hercyn-2-yl)-L-cysteine S-oxide + H2O (R11013, EC 1.14.99.50). Catalysed by gamma-glutamyl hercynylcysteine S-oxide synthase: XA26_56040.
Step 4: gamma-L-Glutamyl-S-(hercyn-2-yl)-L-cysteine S-oxide <=> S-(Hercyn-2-yl)-L-cysteine S-oxide. gamma-L-Glutamyl-S-(hercyn-2-yl)-L-cysteine S-oxide + H2O <=> S-(Hercyn-2-yl)-L-cysteine S-oxide + L-Glutamate (R11021, EC 3.5.1.118). Catalysed by gamma-glutamyl hercynylcysteine S-oxide hydrolase: XA26_56030.
Step 5: S-(Hercyn-2-yl)-L-cysteine S-oxide <=> Ergothioneine. S-(Hercyn-2-yl)-L-cysteine S-oxide + Reduced acceptor <=> Ergothioneine + Pyruvate + Ammonia + Acceptor (R11023, EC 4.4.1.36). Catalysed by hercynylcysteine S-oxide lyase: csdB (XA26_56010).

[Galactofuranan biosynthesis, decaprenyl phosphate + UDP-GlcNAc (+ dTDP-Rha/UDP-Galf) => GL-5 (module M00888, complete in this genome)]
Step 1: Decaprenol phosphate + UDP-N-acetyl-D-glucosamine <=> GlcNAc-pyrophosphoryldecaprenol. UDP-N-acetyl-D-glucosamine + Decaprenol phosphate <=> UMP + GlcNAc-pyrophosphoryldecaprenol (R12075, EC 2.7.8.35). Catalysed by UDP-GlcNAc:undecaprenyl-phosphate/decaprenyl-phosphate GlcNAc-1-phosphate transferase: XA26_43530.
Step 2: GlcNAc-pyrophosphoryldecaprenol + dTDP-L-rhamnose <=> Rhamnosyl-N-acetyl-glucosaminyl-decaprenyl diphosphate. dTDP-L-rhamnose + GlcNAc-pyrophosphoryldecaprenol <=> dTDP + Rhamnosyl-N-acetyl-glucosaminyl-decaprenyl diphosphate (R12077, EC 2.4.1.289). Catalysed by N-acetylglucosaminyl-diphospho-decaprenol L-rhamnosyltransferase: wbbL (XA26_18620).
Step 3: Rhamnosyl-N-acetyl-glucosaminyl-decaprenyl diphosphate + UDP-alpha-D-galactofuranose <=> Glycolipid 3. UDP-alpha-D-galactofuranose + Rhamnosyl-N-acetyl-glucosaminyl-decaprenyl diphosphate <=> UDP + Glycolipid 3 (R12078, EC 2.4.1.287). Catalysed by rhamnopyranosyl-N-acetylglucosaminyl-diphospho-decaprenol beta-1,3/1,4-galactofuranosyltransferase: XA26_57600.
Step 4: Glycolipid 3 <=> Glycolipid 4. UDP-alpha-D-galactofuranose + Glycolipid 3 <=> UDP + Glycolipid 4 (R12079, EC 2.4.1.287). Catalysed by rhamnopyranosyl-N-acetylglucosaminyl-diphospho-decaprenol beta-1,3/1,4-galactofuranosyltransferase: XA26_57600.
Step 5: Glycolipid 4 <=> Glycolipid 5. UDP-alpha-D-galactofuranose + Glycolipid 4 <=> UDP + Glycolipid 5 (R12080, EC 2.4.1.288). Catalysed by galactofuranosylgalactofuranosylrhamnosyl-N-acetylglucosaminyl-diphospho-decaprenol beta-1,5/1,6-galactofuranosyltransferase: XA26_57940.

[GABA (gamma-Aminobutyrate) shunt (module M00027, complete in this genome)]
Step 1: L-Glutamate <=> 4-Aminobutanoate. L-Glutamate <=> 4-Aminobutanoate + CO2 (R00261, EC 4.1.1.15). Catalysed by glutamate decarboxylase: XA26_15940.
Step 2: 4-Aminobutanoate <=> Succinate semialdehyde. 4-Aminobutanoate + 2-Oxoglutarate <=> Succinate semialdehyde + L-Glutamate (R01648, EC 2.6.1.19). Catalysed by 4-aminobutyrate aminotransferase / (S)-3-amino-2-methylpropionate transaminase / 5-aminovalerate transaminase: XA26_05200, XA26_15790, XA26_27860.
Step 3: Succinate semialdehyde <=> Succinate. Succinate semialdehyde + NAD+ + H2O <=> Succinate + NADH + H+ (R00713, EC 1.2.1.16). Catalysed by succinate-semialdehyde dehydrogenase / glutarate-semialdehyde dehydrogenase: XA26_05210, XA26_09330, XA26_15690, XA26_49760, XA26_56940, XA26_58440. Alternatively: Succinate semialdehyde + NADP+ + H2O <=> Succinate + NADPH + H+ (R00714, EC 1.2.1.16, 1.2.1.79). Catalysed by succinate-semialdehyde dehydrogenase / glutarate-semialdehyde dehydrogenase: XA26_05210, XA26_09330, XA26_15690, XA26_49760, XA26_56940, XA26_58440.

[Methionine degradation (module M00035, complete in this genome)]
Step 1: L-Methionine <=> S-Adenosyl-L-methionine. Orthophosphate + Diphosphate + S-Adenosyl-L-methionine <=> ATP + L-Methionine + H2O (R00177, EC 2.5.1.6). Catalysed by S-adenosylmethionine synthetase: XA26_28780.
Step 2: S-Adenosyl-L-methionine <=> S-Adenosyl-L-homocysteine. S-Adenosyl-L-methionine + DNA cytosine <=> S-Adenosyl-L-homocysteine + 5-Methylcytosine in DNA (R04858, EC 2.1.1.37). Catalysed by DNA (cytosine-5)-methyltransferase 1: XA26_50280.
Step 3: S-Adenosyl-L-homocysteine <=> L-Homocysteine. S-Adenosyl-L-homocysteine + H2O <=> Adenosine + L-Homocysteine (R00192, EC 3.13.2.1). Catalysed by adenosylhomocysteinase: XA26_18820.
Step 4: L-Serine + L-Homocysteine <=> L-Cystathionine. L-Serine + L-Homocysteine <=> L-Cystathionine + H2O (R01290, EC 4.2.1.22). Catalysed by cystathionine beta-synthase: XA26_47080.

[Adenine ribonucleotide biosynthesis, IMP => ADP,ATP (module M00049, complete in this genome)]
Step 1: IMP <=> N6-(1,2-Dicarboxyethyl)-AMP. GTP + IMP + L-Aspartate <=> GDP + Orthophosphate + N6-(1,2-Dicarboxyethyl)-AMP (R01135, EC 6.3.4.4). Catalysed by adenylosuccinate synthase: XA26_07160.
Step 2: N6-(1,2-Dicarboxyethyl)-AMP <=> AMP. N6-(1,2-Dicarboxyethyl)-AMP <=> Fumarate + AMP (R01083, EC 4.3.2.2). Catalysed by adenylosuccinate lyase: XA26_10070.
Step 3: AMP <=> ADP. ATP + AMP <=> 2 ADP (R00127, EC 2.7.4.3). Catalysed by adenylate kinase: XA26_14810.
Step 4: ADP <=> ATP. ATP + NDP <=> ADP + Nucleoside triphosphate (R00331, EC 2.7.4.6). Catalysed by nucleoside-diphosphate kinase: XA26_40010.

[Pentose phosphate pathway, non-oxidative phase, fructose-6P => ribose-5P (module M00007, complete in this genome)]
Step 1: D-Fructose 6-phosphate + D-Glyceraldehyde 3-phosphate <=> D-Erythrose 4-phosphate + D-Xylulose 5-phosphate (R01067, EC 2.2.1.1). Catalysed by transketolase: XA26_29250.
Step 2: D-Erythrose 4-phosphate + D-Fructose 6-phosphate <=> Sedoheptulose 7-phosphate + D-Glyceraldehyde 3-phosphate. Sedoheptulose 7-phosphate + D-Glyceraldehyde 3-phosphate <=> D-Erythrose 4-phosphate + D-Fructose 6-phosphate (R08575, EC 2.2.1.2). Catalysed by transaldolase: XA26_29240.
Step 3: Sedoheptulose 7-phosphate + D-Glyceraldehyde 3-phosphate <=> D-Ribose 5-phosphate + D-Xylulose 5-phosphate (R01641, EC 2.2.1.1). Catalysed by transketolase: XA26_29250.
Step 4: D-Xylulose 5-phosphate <=> D-Ribulose 5-phosphate. D-Ribulose 5-phosphate <=> D-Xylulose 5-phosphate (R01529, EC 5.1.3.1). Catalysed by ribulose-phosphate 3-epimerase: XA26_28910.
Step 5: D-Ribulose 5-phosphate <=> D-Ribose 5-phosphate. Reaction R01056. No gene is listed for this step.

[UDP-Glc biosynthesis, Glc => UDP-Glc (module M00549, complete in this genome)]
Step 1: alpha-D-Glucose <=> alpha-D-Glucose 6-phosphate. Reaction R01786 (XA26_13870), as in step 1 of module M00001. Alternatively: Reaction R02189 (XA26_26710), as in step 1 of module M00001.
Step 2: alpha-D-Glucose 6-phosphate <=> D-Glucose 1-phosphate. D-Glucose 1-phosphate <=> alpha-D-Glucose 6-phosphate (R00959, EC 5.4.2.2). Catalysed by phosphoglucomutase: XA26_21280.
Step 3: D-Glucose 1-phosphate <=> UDP-glucose. UTP + D-Glucose 1-phosphate <=> Diphosphate + UDP-glucose (R00289, EC 2.7.7.9). Catalysed by UTP--glucose-1-phosphate uridylyltransferase: XA26_49030, XA26_56140.

[Glycine cleavage system (module M00621, complete in this genome)]
Step 1: Glycine + Lipoylprotein <=> [Protein]-S8-aminomethyldihydrolipoyllysine + CO2 (R03425, EC 1.4.4.2). Catalysed by glycine cleavage system P protein (glycine dehydrogenase): XA26_33940.
Step 2: [Protein]-S8-aminomethyldihydrolipoyllysine + Tetrahydrofolate <=> Dihydrolipoylprotein + 5,10-Methylenetetrahydrofolate + Ammonia (R04125, EC 2.1.2.10). Catalysed by glycine cleavage system T protein (aminomethyltransferase): XA26_37410.
Step 3: Dihydrolipoylprotein <=> Lipoylprotein. Dihydrolipoylprotein + NAD+ <=> Lipoylprotein + NADH + H+ (R03815, EC 1.8.1.4). Catalysed by dihydrolipoyl dehydrogenase: XA26_52460.
Step 4: From the substrate of step 2: Glycine + Tetrahydrofolate <=> Ammonia + 5,10-Methylenetetrahydrofolate. Glycine + Tetrahydrofolate + NAD+ <=> 5,10-Methylenetetrahydrofolate + Ammonia + CO2 + NADH + H+ (R01221, EC 1.4.1.27). Catalysed by glycine cleavage system P protein (glycine dehydrogenase): XA26_33940; dihydrolipoyl dehydrogenase: XA26_52460; glycine cleavage system T protein (aminomethyltransferase): XA26_37410; glycine cleavage system H protein: XA26_33990.

[Leucine biosynthesis, 2-oxoisovalerate => 2-oxoisocaproate (module M00432, complete in this genome)]
Step 1: 3-Methyl-2-oxobutanoic acid + Acetyl-CoA <=> alpha-Isopropylmalate. alpha-Isopropylmalate + CoA <=> Acetyl-CoA + 3-Methyl-2-oxobutanoic acid + H2O (R01213, EC 2.3.3.13). Catalysed by 2-isopropylmalate synthase: XA26_30430, XA26_56450.
Step 2: alpha-Isopropylmalate => (2R,3S)-3-Isopropylmalate. alpha-Isopropylmalate <=> 2-Isopropylmaleate + H2O (R03968, EC 4.2.1.33). Catalysed by 3-isopropylmalate/(R)-2-methylmalate dehydratase large subunit: XA26_23660; 3-isopropylmalate/(R)-2-methylmalate dehydratase small subunit: XA26_23670. Then: (2R,3S)-3-Isopropylmalate <=> 2-Isopropylmaleate + H2O (R04001, EC 4.2.1.33). Catalysed by 3-isopropylmalate/(R)-2-methylmalate dehydratase large subunit: XA26_23660; 3-isopropylmalate/(R)-2-methylmalate dehydratase small subunit: XA26_23670.
Step 3: (2R,3S)-3-Isopropylmalate <=> 4-Methyl-2-oxopentanoate. (2R,3S)-3-Isopropylmalate + NAD+ <=> (2S)-2-Isopropyl-3-oxosuccinate + NADH + H+ (R04426, EC 1.1.1.85). Catalysed by 3-isopropylmalate dehydrogenase: XA26_23560, XA26_31350. Then: 4-Methyl-2-oxopentanoate + CO2 <=> (2S)-2-Isopropyl-3-oxosuccinate (R01652). Non-enzymatic.

[dTDP-L-Rha biosynthesis, Glc-1P => dTDP-L-Rha (module M00793, complete in this genome)]
Step 1: D-Glucose 1-phosphate <=> dTDP-glucose. dTTP + D-Glucose 1-phosphate <=> Diphosphate + dTDP-glucose (R02328, EC 2.7.7.24). Catalysed by glucose-1-phosphate thymidylyltransferase: XA26_00310.
Step 2: dTDP-glucose <=> dTDP-4-oxo-6-deoxy-D-glucose. dTDP-glucose <=> dTDP-4-oxo-6-deoxy-D-glucose + H2O (R06513, EC 4.2.1.46). Catalysed by dTDP-glucose 4,6-dehydratase: XA26_15160.
Step 3: dTDP-4-oxo-6-deoxy-D-glucose <=> dTDP-4-dehydro-beta-L-rhamnose (R06514, EC 5.1.3.13). Catalysed by dTDP-4-dehydrorhamnose 3,5-epimerase: XA26_15150.
Step 4: dTDP-4-dehydro-beta-L-rhamnose <=> dTDP-L-rhamnose. dTDP-L-rhamnose + NADP+ <=> dTDP-4-dehydro-beta-L-rhamnose + NADPH + H+ (R02777, EC 1.1.1.133). Catalysed by dTDP-4-dehydrorhamnose reductase: XA26_18610.

[Glycogen biosynthesis, glucose-1P => glycogen/starch (module M00854, complete in this genome)]
Step 1: D-Glucose 1-phosphate <=> UDP-glucose. Reaction R00289 (XA26_49030, XA26_56140), as in step 3 of module M00549.
Step 2: UDP-glucose <=> Amylose. UDP-glucose + Amylose <=> UDP + Amylose (R00292, EC 2.4.1.11). Catalysed by glycogen synthase: XA26_23120.
Step 3: From the substrate of step 1: D-Glucose 1-phosphate <=> ADP-glucose. ATP + D-Glucose 1-phosphate <=> Diphosphate + ADP-glucose (R00948, EC 2.7.7.27). Catalysed by glucose-1-phosphate adenylyltransferase: XA26_44990.
Step 4: ADP-glucose <=> Amylose. Reaction R02421. No gene is listed for this step.
Step 5: Amylose <=> Starch (R02110, EC 2.4.1.18). Catalysed by 1,4-alpha-glucan branching enzyme: XA26_43270; 1,4-alpha-glucan branching enzyme: XA26_23130.

[Lipoic acid biosynthesis, plants and bacteria, octanoyl-ACP => dihydrolipoyl-E2/H (module M00881, complete in this genome)]
Step 1: Octanoyl-[acp] <=> [Lipoyl-carrier protein E2]-N6-octanoyl-L-lysine. Octanoyl-[acp] + Lipoyl-carrier protein E2 <=> [Lipoyl-carrier protein E2]-N6-octanoyl-L-lysine + Acyl-carrier protein (R12427, EC 2.3.1.181). Catalysed by lipoyl(octanoyl) transferase: XA26_37500.
